Glycine, serine and threonine metabolism in Staphylococcus aureus
Subsystem of KBase model GCF_001456215.1, a genome-scale metabolic model of Staphylococcus aureus. It holds 26 reactions and 29 genes.
The model file names no subsystems; reactions are grouped by the subsystem or pathway that their identifiers have in BiGG, VMH, KEGG or MetaCyc, so a group may be only a fragment of its pathway.

reaction | equation | compartment | EC | gene rule | PMID
ATP:L-aspartate 4-phosphotransferase | ATP + L-Aspartate ⇌ ADP + 4-Phospho-L-aspartate | cytosol | 2.7.2.4 | NI36_RS06850 and NI36_RS06510 | -
L-Aspartate-4-semialdehyde:NADP+ oxidoreductase (phosphorylating) | NADPH + H+ + 4-Phospho-L-aspartate → NADP + Phosphate + L-Aspartate4-semialdehyde | cytosol | 1.2.1.11 | NI36_RS06855 | -
L-Homoserine:NAD+ oxidoreductase | NAD + L-Homoserine ⇌ NADH + H+ + L-Aspartate4-semialdehyde | cytosol | 1.1.1.3 | NI36_RS06515 | -
L-Homoserine:NADP+ oxidoreductase | NADP + L-Homoserine ⇌ NADPH + H+ + L-Aspartate4-semialdehyde | cytosol | 1.1.1.3 | NI36_RS06515 | -
ATP:(R)-glycerate 3-phosphotransferase | ATP + Glycerate ⇌ ADP + H+ + 3-Phosphoglycerate | cytosol | 2.7.1.31 | NI36_RS12030 and NI36_RS03740 | -
3-Phospho-D-glycerate:NAD+ 2-oxidoreductase | NAD + 3-Phosphoglycerate ⇌ NADH + H+ + 3-Phosphonooxypyruvate | cytosol | 1.1.1.95 | NI36_RS09190 | -
3-Phosphoserine:2-oxoglutarate aminotransferase | 2-Oxoglutarate + phosphoserine ⇌ L-Glutamate + 3-Phosphonooxypyruvate | cytosol | 2.6.1.52 | NI36_RS09185 | -
D-Glycerate:NADP+ 2-oxidoreductase | NADP + Glycerate ⇌ NADPH + H+ + Hydroxypyruvate | cytosol | 1.1.1.79, 1.1.1.81 | NI36_RS04380 and NI36_RS11335 | -
D-Glycerate:NAD+ 2-oxidoreductase | NAD + Glycerate ⇌ NADH + H+ + Hydroxypyruvate | cytosol | 1.1.1.26, 1.1.1.29, 1.1.1.81 | NI36_RS04380 and NI36_RS11335 | -
ATP:L-homoserine O-phosphotransferase | ATP + L-Homoserine ⇌ ADP + H+ + O-Phospho-L-homoserine | cytosol | 2.7.1.39 | NI36_RS06525 | -
O-phospho-L-homoserine phosphate-lyase (adding water;L-threonine-forming) | H2O + O-Phospho-L-homoserine → Phosphate + L-Threonine | cytosol | 4.2.3.1, 4.2.99.2 | NI36_RS06520 | -
L-threonine ammonia-lyase (2-oxobutanoate-forming) | L-Threonine → NH3 + 2-Oxobutyrate | cytosol | 4.3.1.19 | NI36_RS07085 | -
L-Threonine:NAD+ oxidoreductase | NAD + L-Threonine ⇌ NADH + H+ + L-2-Amino-acetoacetate | cytosol | 1.1.1.103 | NI36_RS02750 | -
Acetyl-CoA:glycine C-acetyltransferase | Acetyl-CoA + Glycine ⇌ CoA + L-2-Amino-acetoacetate | cytosol | 2.3.1.29 | NI36_RS02735 | -
L-threonine acetaldehyde-lyase (glycine-forming) | L-Threonine ⇌ Glycine + Acetaldehyde | cytosol | 4.1.2.5 | NI36_RS06475 | -
5,10-Methylenetetrahydrofolate:glycine hydroxymethyltransferase | H2O + Glycine + 5-10-Methylenetetrahydrofolate ⇌ L-Serine + Tetrahydrofolate | cytosol | 2.1.2.1 | NI36_RS10335 | -
L-serine ammonia-lyase | L-Serine → NH3 + Pyruvate | cytosol | 4.2.1.13, 4.3.1.17, 4.3.1.19 | NI36_RS12585 and NI36_RS12590 | -
L-serine hydro-lyase [adding 1-C-(indol-3-yl)glycerol 3-phosphate; L-tryptophan and glyceraldehyde-3-phosphate-forming] | L-Serine + Indoleglycerol phosphate → H2O + L-Tryptophan + Glyceraldehyde3-phosphate | cytosol | 4.2.1.20 | NI36_RS06755 and NI36_RS06750 | -
S-aminomethyldihydrolipoylprotein:(6S)-tetrahydrofolate aminomethyltransferase (ammonia-forming) | Tetrahydrofolate + S-Aminomethyldihydrolipoylprotein → NH3 + 5-10-Methylenetetrahydrofolate + Dihydrolipolprotein | cytosol | 2.1.2.10 | NI36_RS08260 and NI36_RS04100 | -
dihydrolipoylprotein:NAD+ oxidoreductase | NAD + Dihydrolipolprotein ⇌ NADH + H+ + Lipoylprotein | cytosol | 1.8.1.4 | NI36_RS04100 or (NI36_RS08250 and NI36_RS08255 and NI36_RS04100) | -
glycine:lipoylprotein oxidoreductase (decarboxylating and acceptor-aminomethylating) | Glycine + H+ + Lipoylprotein → CO2 + S-Aminomethyldihydrolipoylprotein | cytosol | 1.4.4.2 | NI36_RS08250 or NI36_RS08255 | -
O-phospho-L-serine phosphohydrolase | H2O + phosphoserine → Phosphate + L-Serine | cytosol | 3.1.3.3 | NI36_RS09210 | -
L-cystathionine cysteine-lyase (deaminating; 2-oxobutanoate-forming) | H2O + Cystathionine → NH3 + L-Cysteine + 2-Oxobutyrate | cytosol | 4.4.1.1 | NI36_RS02155 | -
choline dehydrogenase | NAD + Choline ⇌ NADH + H+ + Betaine aldehyde | cytosol | 1.1.1.1 | NI36_RS13030 | -
p-cumic alcohol:NAD+ oxidoreductase | H2O + NAD + Betaine aldehyde → NADH + 2 H+ + BET | cytosol | 1.2.1.8 | NI36_RS13035 | -
p-Cumic alcohol:NADP+ oxidoreductase | H2O + NADP + Betaine aldehyde → NADPH + 2 H+ + BET | cytosol | 1.2.1.8 | NI36_RS13035 | -

Genes: NI36_RS13035, NI36_RS12585, NI36_RS12590, NI36_RS04100, NI36_RS08250, NI36_RS08255, NI36_RS06850, NI36_RS06510, NI36_RS12030, NI36_RS03740, NI36_RS10335, NI36_RS06515, NI36_RS06855, NI36_RS07085, NI36_RS04380, NI36_RS11335, NI36_RS06525, NI36_RS09210, NI36_RS06520, NI36_RS09190, NI36_RS08260, NI36_RS02750, NI36_RS02155, NI36_RS06475, NI36_RS13030, NI36_RS06755, NI36_RS06750, NI36_RS02735, NI36_RS09185